Nucleotide Salvage Pathway in an organism or community that the file does not name
Subsystem of SRR9275018.asm1 (Gibbons-Lab/2021_microbiome_course_data), a genome-scale metabolic model of an organism or community that the file does not name. It holds 82 reactions and 46 genes.
The model file names no subsystems; reactions are grouped by the subsystem or pathway that their identifiers have in BiGG, VMH, KEGG or MetaCyc, so a group may be only a fragment of its pathway.

1. Adenine deaminase (ADD), EC 3.5.4.2
   Adenine + H2O + H+ => Hypoxanthine + Ammonium  (cytosol)
   Genes: k141_18_106

2. Hypoxanthine phosphoribosyltransferase (Hypoxanthine) (HXPRT), EC 2.4.2.8
   Hypoxanthine + 5-Phospho-alpha-D-ribose 1-diphosphate => IMP + Diphosphate  (cytosol)
   Genes: k141_51_34

3. Purine-nucleoside phosphorylase (Deoxyinosine) (PUNP6), EC 2.4.2.1, 2.4.2.4
   Deoxyinosine + Phosphate <=> 2-Deoxy-D-ribose 1-phosphate + Hypoxanthine  (cytosol)

4. Thymidine phosphorylase (TMDPP), EC 2.4.2.2, 2.4.2.4
   Phosphate + Thymidine <=> 2-Deoxy-D-ribose 1-phosphate + Thymine  (cytosol)

5. Adenylate kinase (ADK1), EC 2.7.4.3
   AMP + ATP <=> 2 ADP  (cytosol)
   Genes: k141_64_48

6. Adentylate kinase (GTP) (ADK3), EC 2.7.4.10, 2.7.4.4
   AMP + GTP <=> ADP + GDP  (cytosol)
   Genes: k141_64_48

7. Adenylate cyclase (ADNCYC), EC 4.6.1.1
   ATP => CAMP + Diphosphate  (cytosol)
   Genes: k141_52_29

8. 3',5'-cyclic-nucleotide phosphodiesterase (PDE1), EC 3.1.4.17, 3.1.4.53
   CAMP + H2O => AMP + H+  (cytosol)

9. Adenosine kinase (ADNK1), EC 2.7.1.20, 2.7.1.74
   Adenosine + ATP => ADP + AMP + H+  (cytosol)
   Genes: k141_64_48

10. ADPribose diphosphatase (ADPRDP), EC 3.6.1.13
   ADPribose + H2O => AMP + 2 H+ + Alpha-D-Ribose 5-phosphate  (cytosol)
   Genes: k141_39_26 or k141_39_30

11. Adenine phosphoribosyltransferase (ADPT), EC 2.4.2.7, 2.4.2.8
   Adenine + 5-Phospho-alpha-D-ribose 1-diphosphate => AMP + Diphosphate  (cytosol)
   Genes: k141_41_94 or k141_51_34

12. Ap4A synthetase (AP4AS), EC 2.7.7
   2 ATP + H+ => P1,P4-Bis(5'-adenosyl) tetraphosphate + Diphosphate  (cytosol)
   Genes: k141_51_5

13. Ap4A hydrolase (AP4AH), EC 3.6.1.41
   P1,P4-Bis(5'-adenosyl) tetraphosphate + H2O => 2 ADP + 2 H+  (cytosol)

14. ATP amine hydrolysis (spontaneous) (ATPHs), EC 3.5.4.17, 3.5.4.18
   ATP + H2O + H+ => ITP + Ammonium  (cytosol)
   Genes: none (spontaneous)

15. Adentylate kinase (ITP) (ADK4)
   AMP + ITP <=> ADP + IDP  (cytosol)
   Genes: k141_64_48

16. Nucleoside triphosphate pyrophosphorylase (itp) (NTPP9), EC 3.6.1.-, 3.6.1.8, 3.6.1.9
   H2O + ITP => H+ + IMP + Diphosphate  (cytosol)
   Genes: k141_24_32 or k141_52_84

17. Cytosine deaminase (CSND), EC 3.5.4.1
   Cytosine + H2O + H+ => Ammonium + Uracil  (cytosol)
   Genes: k141_19_44 or k141_8_10

18. Dihydrouracil dehydrogenase (NAD) (DURADx), EC 1.3.1.1
   5,6-dihydrouracil + Nicotinamide adenine dinucleotide <=> H+ + Nicotinamide adenine dinucleotide - reduced + Uracil  (cytosol)
   Genes: k141_2_139

19. Pyrimidine-nucleoside phosphorylase (uracil) (PYNP2r), EC 2.4.2.2, 2.4.2.3
   Phosphate + Uridine <=> Alpha-D-Ribose 1-phosphate + Uracil  (cytosol)

20. Uracil phosphoribosyltransferase (UPPRT), EC 2.4.2.9
   5-Phospho-alpha-D-ribose 1-diphosphate + Uracil => Diphosphate + UMP  (cytosol)
   Genes: k141_44_35

21. UMP kinase (UMPK), EC 2.7.4.14, 2.7.4.22, 2.7.4.4
   ATP + UMP <=> ADP + UDP  (cytosol)
   Genes: k141_41_102 or k141_41_46 or (k141_41_102 and k141_41_46)

22. Cytidylate kinase (CMP) (CYTK1), EC 2.7.4.14, 2.7.4.25
   ATP + CMP <=> ADP + CDP  (cytosol)
   Genes: k141_41_102

23. Nucleoside-diphosphate kinase (ATP:CDP) (NDPK3), EC 2.7.4.6
   ATP + CDP <=> ADP + CTP  (cytosol)
   Genes: k141_64_48

24. Nucleoside-triphosphatase (CTP) (NTP5), EC 3.6.1.15, 3.6.1.5
   CTP + H2O => CDP + H+ + Phosphate  (cytosol)
   Genes: k141_24_31

25. Pyruvate kinase(4) (PYK4), EC 2.7.1.40
   CDP + H+ + Phosphoenolpyruvate => CTP + Pyruvate  (cytosol)
   Genes: k141_39_31

26. Nucleoside triphosphate pyrophosphorylase (ctp) (NTPP4), EC 3.6.1.65, 3.6.1.8, 3.6.1.9
   CTP + H2O => CMP + H+ + Diphosphate  (cytosol)
   Genes: k141_18_101 or k141_2_154

27. Ribonucleoside triphosphate reductase  CTP (RNTR3), EC 1.17.4.2
   CTP + Reduced thioredoxin => DCTP + H2O + Oxidized thioredoxin  (cytosol)
   Genes: k141_37_31 or k141_58_57 or (k141_37_30 and k141_37_31)

28. DCTP deaminase (DCTPD), EC 3.5.4.13
   DCTP + H2O + H+ => DUTP + Ammonium  (cytosol)
   Genes: k141_8_14

29. DUTP diphosphatase (DUTPDP), EC 3.6.1.-, 3.6.1.23, 3.6.1.9
   DUTP + H2O => DUMP + H+ + Diphosphate  (cytosol)
   Genes: k141_18_3 or k141_24_32 or k141_52_84

30. Thymidylate synthase (TMDS), EC 2.1.1.45
   DUMP + 5,10-Methylenetetrahydrofolate => 7,8-Dihydrofolate + DTMP  (cytosol)
   Genes: k141_51_17

31. DTMP kinase (DTMPK), EC 2.7.4.12, 2.7.4.13, 2.7.4.9
   ATP + DTMP <=> ADP + DTDP  (cytosol)
   Genes: k141_2_78

32. Nucleoside-diphosphate kinase (ATP:dTDP) (NDPK4), EC 2.7.4.6
   ATP + DTDP <=> ADP + DTTP  (cytosol)
   Genes: k141_64_48

33. Uridylate kinase (dUMP) (URIDK2r), EC 2.7.4.13, 2.7.4.4, 2.7.4.9
   ATP + DUMP <=> ADP + DUDP  (cytosol)
   Genes: k141_2_78 or k141_41_102 or k141_41_46

34. Nucleoside-diphosphate kinase (ATP:dUDP) (NDPK6), EC 2.7.4.6
   ATP + DUDP <=> ADP + DUTP  (cytosol)
   Genes: k141_64_48

35. Nucleoside-diphosphate kinase (ATP:dCDP) (NDPK7), EC 2.7.4.6
   ATP + DCDP <=> ADP + DCTP  (cytosol)
   Genes: k141_64_48

36. Nucleoside triphosphate pyrophosphorylase (dctp) (NTPP3), EC 3.6.1.12, 3.6.1.65, 3.6.1.9
   DCTP + H2O => DCMP + H+ + Diphosphate  (cytosol)
   Genes: k141_18_101 or k141_2_154

37. Cytidylate kinase (dCMP) (CYTK2), EC 2.7.4.13, 2.7.4.14, 2.7.4.25
   ATP + DCMP <=> ADP + DCDP  (cytosol)
   Genes: k141_41_102

38. Ribonucleoside-triphosphate reductase (CTP) (flavodoxin) (RNTR3c)
   CTP + Flavodoxin (reduced) - obsolete => DCTP + Flavodoxin (oxidized) - obsolete + H2O  (cytosol)
   Genes: k141_37_31 or (k141_37_30 and k141_37_31)

39. Ribonucleoside-diphosphate reductase (CDP) (RNDR3), EC 1.17.4.1
   CDP + Reduced thioredoxin => DCDP + H2O + Oxidized thioredoxin  (cytosol)
   Genes: k141_2_257 or k141_58_57 or (k141_2_257 and k141_2_259) or (k141_2_256 and k141_2_257 and k141_2_259)

40. Ribonucleoside-diphosphate reductase (CDP) (glutaredoxin) (RNDR3b)
   CDP + Glutaredoxin (reduced) => DCDP + Glutaredoxin (oxidized) + H2O  (cytosol)
   Genes: k141_2_257 and k141_2_259

41. Deoxyadenylate kinase (DADK), EC 2.7.4.11, 2.7.4.13, 2.7.4.3
   ATP + DAMP <=> ADP + DADP  (cytosol)
   Genes: k141_64_48

42. Nucleoside-diphosphate kinase (ATP:dADP) (NDPK8), EC 2.7.4.6
   ATP + DADP <=> ADP + DATP  (cytosol)
   Genes: k141_64_48

43. DATP amine hydrolysis (spontaneous) (DATPHs)
   DATP + H2O + H+ => DITP(4-) + Ammonium  (cytosol)
   Genes: none (spontaneous)

44. Nucleoside triphosphate pyrophosphorylase (ditp) (NTPP10), EC 3.6.1.-, 3.6.1.66
   DITP(4-) + H2O => DIMP C10H12N4O7P + H+ + Diphosphate  (cytosol)
   Genes: k141_24_32 or k141_52_84

45. 5'-nucleotidase (dIMP) (NTD12)
   DIMP C10H12N4O7P + H2O => Deoxyinosine + Phosphate  (cytosol)

46. Diguanylate cyclase (DGUNC)
   2 GTP => Cyclic diguanosine monophosphate + 2 Diphosphate  (cytosol)
   Genes: k141_19_62 or k141_19_68 or k141_9_42 or k141_9_43

47. GTP diphosphohydrolase (GTPH1), EC 3.6.1.5
   GTP + 2 H2O => GMP + 2 H+ + 2 Phosphate  (cytosol)
   Genes: k141_18_2

48. Guanylate kinase (GMP:ATP) (GK1), EC 2.7.4.8
   ATP + GMP <=> ADP + GDP  (cytosol)
   Genes: k141_10_57

49. GTP amine hydrolysis (spontaneous) (GTPHs)
   GTP + H2O + H+ => Ammonium + XTP  (cytosol)
   Genes: none (spontaneous)

50. Nucleoside triphosphate pyrophosphorylase (xtp) (NTPP11), EC 3.6.1.-, 3.6.1.66
   H2O + XTP => H+ + Diphosphate + Xanthosine 5'-phosphate  (cytosol)
   Genes: k141_24_32 or k141_52_84

51. Guanine deaminase (GUAD), EC 3.5.4.3
   Guanine + H2O + H+ => Ammonium + Xanthine  (cytosol)
   Genes: k141_8_10

52. Xanthine phosphoribosyltransferase (XPPT), EC 2.4.2.22, 2.4.2.8
   5-Phospho-alpha-D-ribose 1-diphosphate + Xanthine => Diphosphate + Xanthosine 5'-phosphate  (cytosol)
   Genes: k141_51_34 or k141_52_43

53. Guanine phosphoribosyltransferase (GUAPRT), EC 2.4.2.22, 2.4.2.7, 2.4.2.8
   Guanine + 5-Phospho-alpha-D-ribose 1-diphosphate => GMP + Diphosphate  (cytosol)
   Genes: k141_41_94 or k141_51_34

54. Inosine hydrolase (INSH), EC 3.2.2.1, 3.2.2.2, 3.2.2.8
   H2O + Inosine => Hypoxanthine + D-Ribose  (cytosol)
   Genes: k141_10_27 or k141_37_9 or k141_9_51

55. Linear diguanylate phosphodiesterase (LDGUNPD)
   5-Phosphoguanylyl(3->5)guanosine + H2O => 2 GMP + H+  (cytosol)

56. Nucleoside-diphosphate kinase (ATP:GDP) (NDPK1), EC 2.7.4.6
   ATP + GDP <=> ADP + GTP  (cytosol)
   Genes: k141_64_48

57. Nucleoside-diphosphate kinase (ATP:UDP) (NDPK2), EC 2.7.4.6
   ATP + UDP <=> ADP + UTP  (cytosol)
   Genes: k141_64_48

58. Nucleoside triphosphate pyrophosphorylase (utp) (NTPP8), EC 3.6.1.8, 3.6.1.9
   H2O + UTP => H+ + Diphosphate + UMP  (cytosol)
   Genes: k141_24_32 or k141_52_84

59. Ribonucleoside triphosphate reductase  UTP (RNTR4), EC 1.17.4.2
   Reduced thioredoxin + UTP => DUTP + H2O + Oxidized thioredoxin  (cytosol)
   Genes: k141_37_31 or k141_58_57 or (k141_37_30 and k141_37_31)

60. Ribonucleoside-triphosphate reductase (UTP) (flavodoxin) (RNTR4c)
   Flavodoxin (reduced) - obsolete + UTP => DUTP + Flavodoxin (oxidized) - obsolete + H2O  (cytosol)
   Genes: k141_37_31 or (k141_37_30 and k141_37_31)

61. Nicotinate-nucleotide adenylyltransferase (NNATr), EC 2.7.7.1, 2.7.7.18
   ATP + H+ + Nicotinate D-ribonucleotide <=> Deamino-NAD+ + Diphosphate  (cytosol)
   Genes: k141_39_72

62. Nucleoside-triphosphatase (GTP) (NTP3), EC 3.6.1.15, 3.6.1.5, 3.6.5.1, 3.6.5.2, 3.6.5.3, 3.6.5.4, 3.6.5.5, 3.6.5.6
   GTP + H2O => GDP + H+ + Phosphate  (cytosol)
   Genes: k141_18_146 or k141_39_138 or k141_64_33 or (k141_39_137 and k141_39_138)

63. Nucleoside triphosphate pyrophosphorylase (gtp) (NTPP2), EC 3.6.1.-, 3.6.1.8, 3.6.1.9
   GTP + H2O => GMP + H+ + Diphosphate  (cytosol)
   Genes: k141_24_32 or k141_2_154 or k141_2_257 or k141_52_84

64. Nucleoside triphosphate tripolyhydrolase (NTPTP2)
   GTP + H2O => Guanosine + Inorganic triphosphate  (cytosol)
   Genes: k141_2_28

65. Pyruvate kinase(2) (PYK2), EC 2.7.1.40
   H+ + Phosphoenolpyruvate + UDP => Pyruvate + UTP  (cytosol)
   Genes: k141_39_31

66. Pyruvate kinase(3) (PYK3), EC 2.7.1.40
   GDP + H+ + Phosphoenolpyruvate => GTP + Pyruvate  (cytosol)
   Genes: k141_39_31

67. Ribonucleoside-diphosphate reductase (ADP) (RNDR1), EC 1.17.4.1
   ADP + Reduced thioredoxin => DADP + H2O + Oxidized thioredoxin  (cytosol)
   Genes: k141_2_257 or k141_58_57 or (k141_2_257 and k141_2_259) or (k141_2_256 and k141_2_257 and k141_2_259)

68. Ribonucleoside-diphosphate reductase (ADP) (glutaredoxin) (RNDR1b)
   ADP + Glutaredoxin (reduced) => DADP + Glutaredoxin (oxidized) + H2O  (cytosol)
   Genes: k141_2_257 and k141_2_259

69. Ribonucleoside-diphosphate reductase (GDP) (RNDR2), EC 1.17.4.1
   GDP + Reduced thioredoxin => DGDP + H2O + Oxidized thioredoxin  (cytosol)
   Genes: k141_2_257 or k141_58_57 or (k141_2_257 and k141_2_259) or (k141_2_256 and k141_2_257 and k141_2_259)

70. Deoxyguanylate kinase (dGMP:ATP) (DGK1), EC 2.7.4.12, 2.7.4.13, 2.7.4.8
   ATP + DGMP <=> ADP + DGDP  (cytosol)
   Genes: k141_10_57

71. Nucleoside-diphosphate kinase (ATP:dGDP) (NDPK5), EC 2.7.4.6
   ATP + DGDP <=> ADP + DGTP  (cytosol)
   Genes: k141_64_48

72. Nucleoside triphosphate pyrophosphorylase (dgtp) (NTPP1), EC 3.6.1.-, 3.6.1.19, 3.6.1.9
   DGTP + H2O => DGMP + H+ + Diphosphate  (cytosol)
   Genes: k141_24_32 or k141_2_154 or k141_52_84

73. Nucleoside triphosphate tripolyhydrolase (NTPTP1), EC 3.1.5.1
   DGTP + H2O => Deoxyguanosine + Inorganic triphosphate  (cytosol)
   Genes: k141_2_28

74. Ribonucleoside-diphosphate reductase (GDP) (glutaredoxin) (RNDR2b)
   GDP + Glutaredoxin (reduced) => DGDP + Glutaredoxin (oxidized) + H2O  (cytosol)
   Genes: k141_2_257 and k141_2_259

75. Ribonucleoside-diphosphate reductase (UDP) (RNDR4), EC 1.17.4.1
   Reduced thioredoxin + UDP => DUDP + H2O + Oxidized thioredoxin  (cytosol)
   Genes: k141_2_257 or k141_58_57 or (k141_2_257 and k141_2_259) or (k141_2_256 and k141_2_257 and k141_2_259)

76. Ribonucleoside-diphosphate reductase (UDP) (glutaredoxin) (RNDR4b)
   Glutaredoxin (reduced) + UDP => DUDP + Glutaredoxin (oxidized) + H2O  (cytosol)
   Genes: k141_2_257 and k141_2_259

77. Ribonucleoside triphosphate reductase  ATP (RNTR1), EC 1.17.4.2
   ATP + Reduced thioredoxin => DATP + H2O + Oxidized thioredoxin  (cytosol)
   Genes: k141_37_31 or k141_58_57 or (k141_37_30 and k141_37_31)

78. Ribonucleoside-triphosphate reductase (ATP) (flavodoxin) (RNTR1c)
   ATP + Flavodoxin (reduced) - obsolete => DATP + Flavodoxin (oxidized) - obsolete + H2O  (cytosol)
   Genes: k141_37_31 or (k141_37_30 and k141_37_31)

79. Ribonucleoside triphosphate reductase  GTP (RNTR2), EC 1.17.4.2
   GTP + Reduced thioredoxin => DGTP + H2O + Oxidized thioredoxin  (cytosol)
   Genes: k141_37_31 or k141_58_57 or (k141_37_30 and k141_37_31)

80. Ribonucleoside-triphosphate reductase (GTP) (flavodoxin) (RNTR2c)
   Flavodoxin (reduced) - obsolete + GTP => DGTP + Flavodoxin (oxidized) - obsolete + H2O  (cytosol)
   Genes: k141_37_31 or (k141_37_30 and k141_37_31)

81. Thymidine kinase (ATP:thymidine) (TMDK1), EC 2.7.1.145, 2.7.1.21
   ATP + Thymidine => ADP + DTMP + H+  (cytosol)
   Genes: k141_2_78

82. Xanthosine hydrolase (XTSNH), EC 3.2.2.1
   H2O + Xanthosine => D-Ribose + Xanthine  (cytosol)
   Genes: k141_10_27 or k141_37_9

Genes: k141_18_106, k141_64_48, k141_52_29, k141_39_26, k141_39_30, k141_41_94, k141_51_34, k141_51_5, k141_19_44, k141_8_10, k141_41_102, k141_8_14, k141_10_57, k141_19_62, k141_19_68, k141_9_42, k141_9_43, k141_2_78, k141_2_139, k141_18_3, k141_24_32, k141_52_84, k141_18_2, k141_10_27, k141_37_9, k141_9_51, k141_39_72, k141_18_146, k141_39_138, k141_64_33, k141_39_137, k141_24_31, k141_2_154, k141_2_257, k141_18_101, k141_2_28, k141_39_31, k141_58_57, k141_2_259, k141_2_256, k141_37_31, k141_37_30, k141_51_17, k141_41_46, k141_44_35, k141_52_43